# Porphyrin metabolism - Vreelandella sp. F11
KEGG pathway vre00860
Organism: Vreelandella sp. F11 (Prokaryotes > Bacteria > other Gammaproteobacteria > Vreelandella)
Projected from a reference pathway through KEGG orthologs, so not all of it need apply to this organism.
Only part of this genome's gene assignments is listed here.
Class: Metabolism > Metabolism of cofactors and vitamins

[Heme biosynthesis, plants and bacteria, glutamate => heme (module M00121, complete in this genome)]
Step 1: L-Glutamate => L-Glutamyl-tRNA(Glu). tRNA(Glu) + L-Glutamate + ATP <=> L-Glutamyl-tRNA(Glu) + Diphosphate + AMP (R05578, EC 6.1.1.17). Catalysed by glutamyl-tRNA synthetase: gltX (ACFIOZ_06250).
Step 2: L-Glutamyl-tRNA(Glu) => (S)-4-Amino-5-oxopentanoate. L-Glutamyl-tRNA(Glu) + NADPH + H+ <=> (S)-4-Amino-5-oxopentanoate + tRNA(Glu) + NADP+ (R04109, EC 1.2.1.70). Catalysed by glutamyl-tRNA reductase: hemA (ACFIOZ_15015).
Step 3: (S)-4-Amino-5-oxopentanoate => 5-Aminolevulinate. Reaction R02272.
Step 4: 5-Aminolevulinate => Porphobilinogen. 2 5-Aminolevulinate <=> Porphobilinogen + 2 H2O (R00036, EC 4.2.1.24). Catalysed by porphobilinogen synthase: hemB (ACFIOZ_17270).
Step 5: Porphobilinogen => Hydroxymethylbilane. 4 Porphobilinogen + H2O <=> Hydroxymethylbilane + 4 Ammonia (R00084, EC 2.5.1.61). Catalysed by hydroxymethylbilane synthase: hemC (ACFIOZ_21165).
Step 6: Hydroxymethylbilane => Uroporphyrinogen III. Reaction R03165.
Step 7: Uroporphyrinogen III => Coproporphyrinogen III. Uroporphyrinogen III <=> Coproporphyrinogen III + 4 CO2 (R03197, EC 4.1.1.37). Catalysed by uroporphyrinogen decarboxylase: hemE (ACFIOZ_20710).
Step 8: Coproporphyrinogen III => Protoporphyrinogen IX. Coproporphyrinogen III + Oxygen <=> Protoporphyrinogen IX + 2 CO2 + 2 H2O (R03220, EC 1.3.3.3). Catalysed by coproporphyrinogen III oxidase: hemF (ACFIOZ_03130). Alternatively: Coproporphyrinogen III + 2 S-Adenosyl-L-methionine <=> Protoporphyrinogen IX + 2 CO2 + 2 L-Methionine + 2 5'-Deoxyadenosine (R06895, EC 1.3.98.3). Catalysed by oxygen-independent coproporphyrinogen III oxidase: hemN (ACFIOZ_10250), hemN (ACFIOZ_16980).
Step 9: Protoporphyrinogen IX => Protoporphyrin. Reaction R03222 or R09489 or R12605.
Step 10: Protoporphyrin => Heme. Protoporphyrin + Fe2+ <=> Heme + 2 H+ (R00310, EC 4.98.1.1). Catalysed by protoporphyrin/coproporphyrin ferrochelatase: hemH (ACFIOZ_14320).

[Cobalamin biosynthesis, cobyrinate a,c-diamide => cobalamin (module M00122, complete in this genome)]
Step 1: Cob(II)yrinate a,c diamide => Adenosyl cobyrinate a,c diamide. 2 ATP + 2 Cob(II)yrinate a,c diamide + [Reduced NADPH---hemoprotein reductase] <=> 2 Triphosphate + 2 Adenosyl cobyrinate a,c diamide + [Oxidized NADPH---hemoprotein reductase] (R12184, EC 2.5.1.17). Catalysed by cob(I)alamin adenosyltransferase: cobO (ACFIOZ_08190), cobO (ACFIOZ_12900).
Step 2: Adenosyl cobyrinate a,c diamide => Adenosyl cobyrinate hexaamide. Reaction R05225.
Step 3: Adenosyl cobyrinate hexaamide => Adenosyl cobinamide. ATP + Adenosyl cobyrinate hexaamide + (R)-1-Aminopropan-2-ol <=> ADP + Orthophosphate + Adenosyl cobinamide (R07302, EC 6.3.1.10). Catalysed by adenosylcobinamide-phosphate synthase: cbiB (ACFIOZ_12990).
Step 4: Adenosyl cobinamide => Adenosyl cobinamide phosphate. Reaction R05221 or R06558.
Alternative to steps 3-4: Adenosyl cobyrinate hexaamide => Adenosyl cobinamide phosphate. Adenosyl cobyrinate hexaamide + D-1-Aminopropan-2-ol O-phosphate + ATP <=> Adenosyl cobinamide phosphate + ADP + Orthophosphate (R06529, EC 6.3.1.10). Catalysed by adenosylcobinamide-phosphate synthase: cbiB.
Step 5: Adenosyl cobinamide phosphate => Adenosine-GDP-cobinamide. Reaction R05222.
Step 6: New starting compound: Dimethylbenzimidazole => N1-(5-Phospho-alpha-D-ribosyl)-5,6-dimethylbenzimidazole. Nicotinate D-ribonucleotide + Dimethylbenzimidazole <=> Nicotinate + N1-(5-Phospho-alpha-D-ribosyl)-5,6-dimethylbenzimidazole + H+ (R04148, EC 2.4.2.21). Catalysed by nicotinate-nucleotide--dimethylbenzimidazole phosphoribosyltransferase: cobT (ACFIOZ_12995).
Step 7: N1-(5-Phospho-alpha-D-ribosyl)-5,6-dimethylbenzimidazole => alpha-Ribazole. Reaction R04594.
Step 8: Adenosine-GDP-cobinamide + alpha-Ribazole => Cobamide coenzyme. Cobamide coenzyme + GMP <=> Adenosine-GDP-cobinamide + alpha-Ribazole (R05223, EC 2.7.8.26). Catalysed by adenosylcobinamide-GDP ribazoletransferase: cobS (ACFIOZ_12975).

[Further reactions]
Uroporphyrinogen III => Precorrin 2. 2 S-Adenosyl-L-methionine + Uroporphyrinogen III <=> 2 S-Adenosyl-L-homocysteine + Precorrin 2 (R03194, EC 2.1.1.107). Catalysed by uroporphyrin-III C-methyltransferase: cobA (ACFIOZ_05105), cobA (ACFIOZ_12030).
Cobalt-factor III => Cobalt-precorrin 4. S-Adenosyl-L-methionine + Cobalt-factor III + Reduced acceptor <=> S-Adenosyl-L-homocysteine + Cobalt-precorrin 4 + Acceptor (R11580, EC 2.1.1.272). Catalysed by precorrin-3B C17-methyltransferase / cobalt-factor III methyltransferase: cobJ (ACFIOZ_12865).
Cobalt-precorrin 4 => Cobalt-precorrin 5A. Cobalt-precorrin 4 + S-Adenosyl-L-methionine <=> Cobalt-precorrin 5A + S-Adenosyl-L-homocysteine (R05810, EC 2.1.1.271). Catalysed by precorrin-4/cobalt-precorrin-4 C11-methyltransferase: cobM (ACFIOZ_12845).
Cobalt-dihydro-precorrin 6 => Cobalt-precorrin 7. Cobalt-dihydro-precorrin 6 + S-Adenosyl-L-methionine <=> Cobalt-precorrin 7 + S-Adenosyl-L-homocysteine + CO2 (R07774, EC 2.1.1.196). Catalysed by precorrin-6B C5,15-methyltransferase / cobalt-precorrin-6B C5,C15-methyltransferase: cbiE (ACFIOZ_12855).
Cobalt-precorrin 7 => Cobalt-precorrin 8. Cobalt-precorrin 7 + S-Adenosyl-L-methionine <=> Cobalt-precorrin 8 + S-Adenosyl-L-homocysteine (R07775, EC 2.1.1.289). Catalysed by precorrin-6B C5,15-methyltransferase / cobalt-precorrin-6B C5,C15-methyltransferase: cbiE.
Precorrin 3B => Precorrin 4. S-Adenosyl-L-methionine + Precorrin 3B <=> S-Adenosyl-L-homocysteine + Precorrin 4 (R05180, EC 2.1.1.131). Catalysed by precorrin-3B C17-methyltransferase / cobalt-factor III methyltransferase: cobJ.
Precorrin 4 => Precorrin 5. S-Adenosyl-L-methionine + Precorrin 4 <=> S-Adenosyl-L-homocysteine + Precorrin 5 (R05181, EC 2.1.1.133). Catalysed by precorrin-4/cobalt-precorrin-4 C11-methyltransferase: cobM.
Precorrin 5 => Precorrin 6X. Precorrin 6X + Acetate + S-Adenosyl-L-homocysteine <=> Precorrin 5 + S-Adenosyl-L-methionine + H2O (R05219, EC 2.1.1.152). Catalysed by precorrin-6A synthase: cobF (ACFIOZ_12840).
Precorrin 6Y => Precorrin 8X. 2 S-Adenosyl-L-methionine + Precorrin 6Y <=> 2 S-Adenosyl-L-homocysteine + Precorrin 8X + CO2 (R05149, EC 2.1.1.132). Catalysed by precorrin-6B C5,15-methyltransferase / cobalt-precorrin-6B C5,C15-methyltransferase: cbiE.
Coproporphyrin III => Fe-coproporphyrin III. Fe-coproporphyrin III + 2 H+ <=> Coproporphyrin III + Fe2+ (R11329, EC 4.99.1.9). Catalysed by protoporphyrin/coproporphyrin ferrochelatase: hemH.
Cob(I)yrinate a,c diamide => Adenosyl cobyrinate a,c diamide. Cob(I)yrinate a,c diamide + ATP <=> Adenosyl cobyrinate a,c diamide + Triphosphate (R05220, EC 2.5.1.17). Catalysed by cob(I)alamin adenosyltransferase: cobO.
Uroporphyrinogen I => Coproporphyrinogen I. Uroporphyrinogen I <=> Coproporphyrinogen I + 4 CO2 (R04972, EC 4.1.1.37). Catalysed by uroporphyrinogen decarboxylase: hemE.
Fe2+ => Fe3+. Oxygen + 4 Fe2+ + 4 H+ <=> 4 Fe3+ + 2 H2O (R00078, EC 1.16.3.1). Catalysed by bacterioferritin: bfr (ACFIOZ_02825).
Heme => Heme O. Heme + H2O + trans,trans-Farnesyl diphosphate <=> Heme O + Diphosphate (R07411, EC 2.5.1.141). Catalysed by heme o synthase: cyoE (ACFIOZ_05425), cyoE (ACFIOZ_11600).
Cob(I)alamin => Cobamide coenzyme. ATP + Cob(I)alamin <=> Triphosphate + Cobamide coenzyme (R01492, EC 2.5.1.17). Catalysed by cob(I)alamin adenosyltransferase: cobO.
L-Threonine O-3-phosphate => D-1-Aminopropan-2-ol O-phosphate. L-Threonine O-3-phosphate <=> D-1-Aminopropan-2-ol O-phosphate + CO2 (R06530, EC 4.1.1.81). Catalysed by threonine-phosphate decarboxylase: cobD (ACFIOZ_12985).
Cobinamide => Adenosyl cobinamide. ATP + Cobinamide <=> Triphosphate + Adenosyl cobinamide (R07268, EC 2.5.1.17). Catalysed by cob(I)alamin adenosyltransferase: cobO.

[Modules complete in this genome]
Heme biosynthesis, plants and bacteria, glutamate => heme (M00121)
Cobalamin biosynthesis, cobyrinate a,c-diamide => cobalamin (M00122)
